Phosphatidylethanolamine Biosynthesis PE(20:4(5Z,8Z,11Z,14Z)/22:5(4Z,7Z,10Z,13Z,16Z)) (SMP0071649, PW072665)

Organism: Mus musculus
Category: Metabolic
Propagated by homology from PW016444

Summary:
Phosphatidylethanolamines (PE) are a class of phospholipids that incorporate a phosphoric acid headgroup into a diacylglycerol backbone. They are the second most abundant phospholipid in eukaryotic cell membranes, and contrary to phosphatidylcholine, it is concentrated with phosphatidylserine in the cell membrane's inner leaflet. In the visualization, all enzymes that are dark green in colour are membrane-localized. The first pathway synthesizes phosphatidylethanolamine from ethanolamine via the Kennedy pathway. First, the cytosol-localized enzyme choline/ethanolamine kinase catalyzes the conversion of choline into phosphocholine. Second, choline-phosphate cytidylyltransferase, localized to the endoplasmic reticulum membrane, catalyzes the conversion of phosphocholine to CDP-choline. Last, choline/ethanolaminephosphotransferase catalyzes phosphatidylcholine biosynthesis from CDP-choline. It requires either magnesium or manganese ions as cofactors. Phosphatidylethanolamine is also synthesized from phosphatidylserine at the mitochondrial inner membrane by phosphatidylserine decarboxylase. Phosphatidylserine, itself, is synthesized using a base-exchange reaction with phosphatidylcholine. This reaction is catalyzed by phosphatidylserine synthase which is located in the endoplasmic reticulum membrane.

Reactions:
1. Ethanolamine + Adenosine triphosphate => Adenosine diphosphate + Hydrogen Ion + O-Phosphoethanolamine; enzyme: Choline kinase alpha (Chka); EC 2.7.1.82
2. Cytidine triphosphate + O-Phosphoethanolamine => CDP-Ethanolamine + Pyrophosphate; enzyme: Ethanolamine-phosphate cytidylyltransferase (Pcyt2); EC 2.7.7.14
3. CDP-Ethanolamine + DG(20:4(5Z,8Z,11Z,14Z)/22:5(4Z,7Z,10Z,13Z,16Z)/0:0) => Cytidine monophosphate + PE(20:4(5Z,8Z,11Z,14Z)/22:5(4Z,7Z,10Z,13Z,16Z)); enzyme: Choline/ethanolaminephosphotransferase 1 (Cept1)
4. Transport: PE(20:4(5Z,8Z,11Z,14Z)/22:5(4Z,7Z,10Z,13Z,16Z)) [Endoplasmic Reticulum Membrane] => PE(20:4(5Z,8Z,11Z,14Z)/22:5(4Z,7Z,10Z,13Z,16Z)) [Mitochondrial Inner Membrane]
5. PC(20:4(5Z,8Z,11Z,14Z)/22:5(4Z,7Z,10Z,13Z,16Z)) + L-Serine => PS(20:4(5Z,8Z,11Z,14Z)/22:5(4Z,7Z,10Z,13Z,16Z)) + Choline; enzyme: Phosphatidylserine synthase 1 (Ptdss1); EC 2.7.8.-
6. Transport: PS(20:4(5Z,8Z,11Z,14Z)/22:5(4Z,7Z,10Z,13Z,16Z)) [Endoplasmic Reticulum Membrane] => PS(20:4(5Z,8Z,11Z,14Z)/22:5(4Z,7Z,10Z,13Z,16Z)) [Mitochondrial Inner Membrane]
7. PS(20:4(5Z,8Z,11Z,14Z)/22:5(4Z,7Z,10Z,13Z,16Z)) => PE(20:4(5Z,8Z,11Z,14Z)/22:5(4Z,7Z,10Z,13Z,16Z)) + Carbon dioxide; enzyme: Phosphatidylserine decarboxylase proenzyme, mitochondrial (Pisd)

Linked pathways:
Phosphatidylcholine Biosynthesis via PC(20:4(5Z,8Z,11Z,14Z)/22:5(4Z,7Z,10Z,13Z,16Z))

Proteins:
Phosphatidylserine synthase 1 (Ptdss1, Q99LH2); Ethanolamine-phosphate cytidylyltransferase (Pcyt2, Q922E4); Choline kinase alpha (Chka, O54804); Choline/ethanolaminephosphotransferase 1 (Cept1, Q8BGS7); Phosphatidylserine decarboxylase proenzyme, mitochondrial (Pisd, Q8BSF4)

Metabolites:
Adenosine diphosphate; Adenosine triphosphate; CDP-Ethanolamine; Carbon dioxide; Choline; Cytidine monophosphate; Cytidine triphosphate; DG(20:4(5Z,8Z,11Z,14Z)/22:5(4Z,7Z,10Z,13Z,16Z)/0:0); Ethanolamine; Hydrogen Ion; L-Serine; O-Phosphoethanolamine; PC(20:4(5Z,8Z,11Z,14Z)/22:5(4Z,7Z,10Z,13Z,16Z)); PE(20:4(5Z,8Z,11Z,14Z)/22:5(4Z,7Z,10Z,13Z,16Z)); PS(20:4(5Z,8Z,11Z,14Z)/22:5(4Z,7Z,10Z,13Z,16Z)); Pyrophosphate